Reactions with no subsystem in Neisseria meningitidis 2842STDY5881431
Subsystem of AGORA2 Neisseria meningitidis 2842STDY5881431, a genome-scale metabolic model of Neisseria meningitidis 2842STDY5881431, version 2.01. It holds 1 reaction.

1. bio1
   0.0030965 10-Formyltetrahydrofolate + 0.0030965 2-Demethylmenaquinone 8 + 0.0030965 5-Methyltetrahydrofolate + 0.0030965 acyl carrier protein + 0.025011 Peptidoglycan polymer (n subunits) + 0.0030965 Adenosylcobalamin + 0.42793 L-alanine + 0.0030965 S-Adenosyl-L-methionine + 0.2467 L-arginine + 0.20083 L-asparagine + 0.20083 L-aspartate + 40.1102 ATP + 0.0030965 calcium(2+) + 0.0030965 Chloride + 0.010648 cardiolipin (tetraoctadecanoyl, n-C18:0) + 0.010648 cardiolipin (14-methyl-hexadecanoyl, anteiso-C17) + 0.010648 cardiolipin (15-methyl-hexadecanoyl, iso-C17) + 0.0030965 CoA + 0.0030965 Co2+ + 0.025011 core oligosaccharide lipid A + 0.084104 CTP + 0.0030965 Cu2+ + 0.076147 L-cysteine + 0.015412 dATP + 0.016629 dCTP + 0.016629 dGTP + DNA replication + 0.02504 dTDP-L-rhamnose + 0.015412 dTTP + 0.0030965 FAD + 0.0030965 Fe2+ + 0.0030965 Fe3+ + 0.21909 L-glutamine + 0.21909 L-glutamate + 0.50987 Glycine + 0.0030965 Reduced glutathione + 0.13541 GTP + 35.5403 H2O + 0.079264 L-histidine + 0.2418 L-isoleucine + 0.0030965 potassium + 0.02504 KDO(2)-lipid IV(A) with laurate + 0.37539 L-leucine + 0.28544 L-lysine + 0.1278 L-methionine + 0.0030965 magnesium + 0.0030965 Mn2+ + 0.0030965 Menaquinone 8 + 0.0030965 NAD+ + 0.0030965 NADP+ + 0.010648 phosphatidylethanolamine (dioctadecanoyl, n-C18:0) + 0.010648 Phosphatidylethanolamine (14-methyl-hexadecanoyl, anteiso-C17) + 0.010648 Phosphatidylethanolamine (15-methyl-hexadecanoyl, iso-C17) + 0.010648 Phosphatidylglycerol (dioctadecanoyl, n-C18:0) + 0.010648 Phosphatidylglycerol (14-methyl-hexadecanoyl, anteiso-C17) + 0.010648 Phosphatidylglycerol (15-methyl-hexadecanoyl, iso-C17) + 0.15452 L-phenylalanine + 0.0030965 Protoheme + 0.18435 L-proline + Protein biosynthesis + 0.0030965 Putrescine + 0.0030965 Pyridoxal 5-phosphate + 0.0030965 Ubiquinone-8 + 0.0030965 Riboflavin + RNA transcription + 0.17946 L-serine + 0.0030965 Siroheme + 0.0030965 sulfate + 0.0030965 Spermidine + 0.0030965 5,6,7,8-Tetrahydrofolate + 0.0030965 Thiamine diphosphate + 0.21107 L-threonine + 0.047202 L-tryptophan + 0.12068 L-tyrosine + 0.025011 Undecaprenyl diphosphate + 0.090832 UTP + 0.35223 L-valine + 0.0030965 Zinc -> 0.025011 Peptidoglycan polymer (n-1 subunits) + 40 ADP + 0.0030965 apoprotein + Produced biomass + 0.0030965 Cobinamide + 0.0030965 5,6-Dimethylbenzimidazole + 40 H+ + 39.9969 phosphate + 0.4846 Diphosphate  (cytoplasm)